AGORA2 Clostridium indolis DSM 755: genome-scale metabolic model of Clostridium indolis DSM 755 (version 2.01)
AGORA2 reconstructs the metabolism of human-associated microbes: drafts from KBase/ModelSEED refined with the DEMETER pipeline (Heinken et al. 2023, PMID 36658342).

The model has 1393 reactions, 1227 metabolites and 1467 genes. Metabolites by compartment: cytosol 1076, extracellular space 151.

Subsystems (reactions, genes):
- Transport, extracellular: 165, 436
- Exchange/demand reaction: 162, 117
- Glycerophospholipid metabolism: 144, 30
- Fatty acid synthesis: 116, 20
- Nucleotide interconversion: 61, 65
- Cell wall biosynthesis: 60, 28
- Glycolysis/gluconeogenesis: 31, 80
- Vitamin B12 metabolism: 31, 24
- Valine, leucine, and isoleucine metabolism: 28, 34
- Arginine and proline metabolism: 27, 34
- Starch and sucrose metabolism: 25, 52
- Pyrimidine synthesis: 24, 22
- Pyruvate metabolism: 23, 53
- Pentose phosphate pathway: 21, 72
- Methionine and cysteine metabolism: 21, 30
- Folate metabolism: 21, 16
- Pyrimidine catabolism: 21, 26
- Pentose and glucuronate interconversions: 20, 46
- Glycine, serine, alanine, and threonine metabolism: 20, 48
- Peptide metabolism: 18, 3
- Aminosugar metabolism: 17, 35
- Purine catabolism: 16, 37
- Histidine metabolism: 14, 23
- Terpenoid backbone biosynthesis: 14, 11
- NAD metabolism: 14, 12
- Ubiquinone and other terpenoid-quinone biosynthesis: 13, 3
- Fructose and mannose metabolism: 13, 46
- Glyoxylate and dicarboxylate metabolism: 13, 15
- Citric acid cycle: 12, 15
- Lysine metabolism: 11, 21
- CoA synthesis: 11, 11
- Tryptophan metabolism: 11, 12
- Purine synthesis: 11, 11
- Vitamin B2 metabolism: 11, 15
- Phenylalanine metabolism: 11, 14
- Alanine and aspartate metabolism: 10, 17
- Propanoate metabolism: 9, 21
- Thiamine metabolism: 9, 20
- Reactions with no subsystem: 9, 26
- Vitamin B6 metabolism: 8, 8
- Fatty acid oxidation: 8, 4
- Urea cycle: 8, 16
- Inositol phosphate metabolism: 7, 8
- Glutamate metabolism: 7, 15
- Galactose metabolism: 7, 21
- Plant polysaccharide degradation: 6, 19
- Butanoate metabolism: 5, 8
- Tyrosine metabolism: 4, 19
- Nucleotide salvage pathway: 4, 3
- Sulfur metabolism: 4, 11
- Ascorbate and aldarate metabolism: 4, 6
- Heme synthesis: 4, 4
- Unassigned: 4, 7
- Biotin metabolism: 3, 9
- Others: 3, 2
- Cholesterol metabolism: 3, 4
- Lipopolysaccharide biosynthesis: 3, 5
- ROS detoxification: 3, 6
- Aminobenzoate degradation: 2, 2
- Beta-alanine metabolism: 2, 3
- Glutathione metabolism: 2, 4
- Nucleotide sugar metabolism: 2, 3
- tRNA Charging: 2, 2
- Miscellaneous: 2, 3
- Squalene and cholesterol synthesis: 2, 2
- Biosynthesis of siderophore group nonribosomal peptides: 2, 3
- Selenoamino acid metabolism: 2, 5
- Benzoate degradation: 1, 1
- Tetrahydrobiopterin metabolism: 1, 2
- Taurine and hypotaurine metabolism: 1, 2
- O-glycan degradation: 1, 12
- Nitrogen metabolism: 1, 6
- Naphthalene degradation: 1, 1
- Oxidative phosphorylation: 1, 1
- Vitamin A metabolism: 1, 9
- Lipoate metabolism: 1, 2
- Carbon fixation in photosynthetic organisms: 1, 3
- Steroid metabolism: 1, 7
- Bile acid synthesis: 1, 9

Biomass reaction biomass177: 0.0079397 10-Formyltetrahydrofolate + 0.0079397 2-Demethylmenaquinone 8 + 0.0079397 5-Methyltetrahydrofolate + 0.0079397 acyl carrier protein + 0.0018061 Peptidoglycan polymer (n subunits) + 0.0079397 Adenosylcobalamin + 0.0018061 Anteisoheptadecanoyllipoteichoic acid (n=24), linked, unsubstituted + 0.0018061 Anteisoheptadecanoyllipoteichoic acid (n=24), linked, N-acetyl-D-glucosamine + 0.0018061 Anteisoheptadecanoyllipoteichoic acid (n=24), linked, D-alanine substituted + 0.0018061 Anteisoheptadecanoyllipoteichoic acid (n=24), linked, glucose substituted + 0.26756 L-alanine + 0.0079397 S-Adenosyl-L-methionine + 0.1934 L-arginine + 0.14833 L-asparagine + 0.14833 L-aspartate + 41.2914 ATP + 0.0079397 calcium(2+) + 0.0079397 Chloride + 0.0085871 cardiolipin (tetraoctadecanoyl, n-C18:0) + 0.0085871 cardiolipin (14-methyl-hexadecanoyl, anteiso-C17) + 0.0085871 cardiolipin (15-methyl-hexadecanoyl, iso-C17) + 0.0079397 Coenzyme A + 0.0079397 Co2+ + 0.026124 CTP + 0.0079397 Cu2+ + 0.056954 L-cysteine + 0.0148 dATP + 0.012075 dCTP + 0.012075 dGTP + DNA replication + 0.0148 dTTP + 0.0079397 Flavin adenine dinucleotide oxidized + 0.0079397 Fe2+ + 0.0079397 Fe3+ + 0.26101 L-glutamine + 0.26101 L-glutamate + 0.40933 Glycine + 0.0018061 glycerol teichoic acid (n=45), linked, unsubstituted + 0.0018061 glycerol teichoic acid (n=45), linked, D-ala substituted + 0.0018061 glycerol teichoic acid (n=45), linked, glucose substituted + 0.0079397 Reduced glutathione + 0.042403 GTP + 41.257 proton + 0.081948 L-histidine + 0.0018061 Isoheptadecanoyllipoteichoic acid (n=24), linked, unsubstituted + 0.0018061 Isoheptadecanoyllipoteichoic acid (n=24), linked, N-acetyl-D-glucosamine + 0.0018061 Isoheptadecanoyllipoteichoic acid (n=24), linked, D-alanine substituted + 0.0018061 Isoheptadecanoyllipoteichoic acid (n=24), linked, glucose substituted + 0.27043 L-isoleucine + 0.0079397 potassium + 0.34746 L-leucine + 0.3237 L-lysine + 0.1135 L-methionine + 0.0079397 magnesium + 0.0079397 Mn2+ + 0.0079397 Menaquinone 8 + 0.0079397 Nicotinamide adenine dinucleotide + 0.0079397 Nicotinamide adenine dinucleotide phosphate + 0.0085871 phosphatidylethanolamine (dioctadecanoyl, n-C18:0) + 0.0085871 Phosphatidylethanolamine (14-methyl-hexadecanoyl, anteiso-C17) + 0.0085871 Phosphatidylethanolamine (15-methyl-hexadecanoyl, iso-C17) + 0.0085871 Phosphatidylglycerol (dioctadecanoyl, n-C18:0) + 0.0085871 Phosphatidylglycerol (14-methyl-hexadecanoyl, anteiso-C17) + 0.0085871 Phosphatidylglycerol (15-methyl-hexadecanoyl, iso-C17) + 0.17619 L-phenylalanine + 0.0079397 Protoheme + 0.16103 L-proline + Protein biosynthesis + 0.0079397 Putrescine + 0.0079397 Pyridoxal 5-phosphate + 0.0079397 Ubiquinone-8 + 0.0079397 Riboflavin + RNA transcription + 0.21675 L-serine + 0.0079397 Siroheme + 0.0079397 sulfate + 0.0079397 Spermidine + 0.0018061 Stearoyllipoteichoic acid (n=24), linked, unsubstituted + 0.0018061 Stearoyllipoteichoic acid (n=24), linked, N-acetyl-D-glucosamine + 0.0018061 Stearoyllipoteichoic acid (n=24), linked, D-alanine substituted + 0.0018061 Stearoyllipoteichoic acid (n=24), linked, glucose substituted + 0.0018061 minor teichoic acid (acetylgalactosamine glucose phosphate, n=30) + 0.0079397 5,6,7,8-Tetrahydrofolate + 0.0079397 Thiamine diphosphate + 0.18684 L-threonine + 0.054496 L-tryptophan + 0.11104 L-tyrosine + 0.0018061 Undecaprenyl diphosphate + 0.001806 UDP-D-glucuronate + 0.028225 UTP + 0.30772 L-valine + 0.0079397 Zinc => 0.0072242 Peptidoglycan polymer (n-1 subunits) + 41.257 ADP + 0.0079397 apoprotein + Produced biomass + 0.0079397 Cobinamide + 0.0079397 5,6-Dimethylbenzimidazole + 45.354 Water + 41.2491 hydrogenphosphate + 0.1849 Diphosphate